# Nucleotide metabolism - Arthrobacter sp. Rue61a
KEGG pathway arr01232
Organism: Arthrobacter sp. Rue61a (Prokaryotes > Bacteria > Actinomycetota > Arthrobacter)
The steps and any description are KEGG's general ones. This genome's genes are matched to them by orthology.
Class: Pathway map

Deoxyribonucleotide biosynthesis, ADP/GDP/CDP/UDP => dATP/dGTP/dCTP/dUTP (module M00053, complete in this genome):
1. ADP => dADP. dADP + Thioredoxin disulfide + H2O <=> Thioredoxin + ADP (R02017, EC 1.17.4.1). Catalysed by ribonucleoside-diphosphate reductase alpha chain: nrdE (ARUE_c24940); ribonucleoside-diphosphate reductase beta chain: nrdF (ARUE_c24930).
2. dADP <=> dATP. ATP + dADP <=> ADP + dATP (R01137, EC 2.7.4.6). Catalysed by nucleoside-diphosphate kinase: ndk (ARUE_c25260).
3. New starting compound: GDP => dGDP. dGDP + Thioredoxin disulfide + H2O <=> GDP + Thioredoxin (R02019, EC 1.17.4.1). Catalysed by ribonucleoside-diphosphate reductase alpha chain: nrdE; ribonucleoside-diphosphate reductase beta chain: nrdF.
4. dGDP <=> dGTP. ATP + dGDP <=> ADP + dGTP (R01857, EC 2.7.4.6). Catalysed by nucleoside-diphosphate kinase: ndk.
5. New starting compound: CDP => dCDP. dCDP + Thioredoxin disulfide + H2O <=> Thioredoxin + CDP (R02024, EC 1.17.4.1). Catalysed by ribonucleoside-diphosphate reductase alpha chain: nrdE; ribonucleoside-diphosphate reductase beta chain: nrdF.
6. dCDP <=> dCTP. ATP + dCDP <=> ADP + dCTP (R02326, EC 2.7.4.6). Catalysed by nucleoside-diphosphate kinase: ndk.
7. New starting compound: UDP <=> dUDP. dUDP + Thioredoxin disulfide + H2O <=> Thioredoxin + UDP (R02018, EC 1.17.4.1). Catalysed by ribonucleoside-diphosphate reductase alpha chain: nrdE; ribonucleoside-diphosphate reductase beta chain: nrdF.
8. dUDP <=> dUTP. ATP + dUDP <=> ADP + dUTP (R02331, EC 2.7.4.6). Catalysed by nucleoside-diphosphate kinase: ndk.

Pyrimidine deoxyribonucleotide biosynthesis, UDP => dTTP (module M00938, complete in this genome):
1. UDP <=> dUDP. Reaction R02018 (nrdE, nrdF), as in step 7 of module M00053.
2. dUDP <=> dUTP. Reaction R02331 (ndk), as in step 8 of module M00053.
3. dUTP => dUMP. dUTP + H2O <=> dUMP + Diphosphate (R02100, EC 3.6.1.23). Catalysed by dUTP diphosphatase: dut (ARUE_c16860).
4. dUMP => dTMP. dUMP + 5,10-Methylenetetrahydrofolate <=> Dihydrofolate + dTMP (R02101, EC 2.1.1.45). Catalysed by thymidylate synthase: thyA (ARUE_c31400).
5. dTMP => dTDP. ATP + dTMP <=> ADP + dTDP (R02094, EC 2.7.4.9). Catalysed by dTMP kinase: tmk (ARUE_c08410), ARUE_c35940.
6. dTDP <=> dTTP. ATP + dTDP <=> ADP + dTTP (R02093, EC 2.7.4.6). Catalysed by nucleoside-diphosphate kinase: ndk.

Guanine ribonucleotide biosynthesis, IMP => GDP,GTP (module M00050, complete in this genome):
1. IMP => Xanthosine 5'-phosphate. IMP + NAD+ + H2O <=> Xanthosine 5'-phosphate + NADH + H+ (R01130, EC 1.1.1.205). Catalysed by IMP dehydrogenase: ARUE_c30180, guaB (ARUE_c30200).
2. Xanthosine 5'-phosphate => GMP. ATP + Xanthosine 5'-phosphate + Ammonia <=> AMP + Diphosphate + GMP (R01230, EC 6.3.5.2). Catalysed by GMP synthase (glutamine-hydrolysing): guaA (ARUE_c30100), ARUE_c35540. Alternatively: ATP + Xanthosine 5'-phosphate + L-Glutamine + H2O <=> AMP + Diphosphate + GMP + L-Glutamate (R01231, EC 6.3.5.2). Catalysed by GMP synthase (glutamine-hydrolysing): guaA, ARUE_c35540.
3. GMP <=> GDP. ATP + GMP <=> ADP + GDP (R00332, EC 2.7.4.8). Catalysed by guanylate kinase: gmk (ARUE_c24170).
4. GDP <=> GTP. ATP + GDP <=> ADP + GTP (R00330, EC 2.7.4.6). Catalysed by nucleoside-diphosphate kinase: ndk.

Pyrimidine ribonucleotide biosynthesis, UMP => UDP/UTP,CDP/CTP (module M00052, complete in this genome):
1. UMP <=> UDP. ATP + UMP <=> ADP + UDP (R00158, EC 2.7.4.22). Catalysed by uridylate kinase: pyrH (ARUE_c14190).
2. UDP <=> UTP. ATP + UDP <=> ADP + UTP (R00156, EC 2.7.4.6). Catalysed by nucleoside-diphosphate kinase: ndk.
3. UTP => CTP. ATP + UTP + Ammonia <=> ADP + Orthophosphate + CTP (R00571, EC 6.3.4.2). Catalysed by CTP synthase: pyrG (ARUE_c15650). Alternatively: ATP + UTP + L-Glutamine + H2O <=> ADP + Orthophosphate + CTP + L-Glutamate (R00573, EC 6.3.4.2). Catalysed by CTP synthase: pyrG.
4. CTP <=> CDP. ATP + CDP <=> ADP + CTP (R00570, EC 2.7.4.6). Catalysed by nucleoside-diphosphate kinase: ndk.

Adenine ribonucleotide biosynthesis, IMP => ADP,ATP (module M00049, complete in this genome):
1. IMP => N6-(1,2-Dicarboxyethyl)-AMP. GTP + IMP + L-Aspartate <=> GDP + Orthophosphate + N6-(1,2-Dicarboxyethyl)-AMP (R01135, EC 6.3.4.4). Catalysed by adenylosuccinate synthase: purA (ARUE_c05310).
2. N6-(1,2-Dicarboxyethyl)-AMP => AMP. N6-(1,2-Dicarboxyethyl)-AMP <=> Fumarate + AMP (R01083, EC 4.3.2.2). Catalysed by adenylosuccinate lyase: purB (ARUE_c40410).
3. AMP <=> ADP. ATP + AMP <=> 2 ADP (R00127, EC 2.7.4.3). Catalysed by adenylate kinase: ARUE_113p00150, adk1 (ARUE_c30770), adk2 (ARUE_c35630).
4. ADP <=> ATP. ATP + NDP <=> ADP + Nucleoside triphosphate (R00331, EC 2.7.4.6). Catalysed by nucleoside-diphosphate kinase: ndk.

Adenine ribonucleotide degradation, AMP => Urate (module M00958, partly present):
1. AMP => IMP. Reaction R00181. No gene is listed for this step.
2. IMP => Inosine. IMP + H2O <=> Inosine + Orthophosphate (R01126, EC 3.1.3.5). Catalysed by 5'-nucleotidase: yhcR (ARUE_c07940); 5'-nucleotidase: nagD (ARUE_c05200).
3. From the substrate of step 1: AMP => Adenosine. AMP + H2O <=> Adenosine + Orthophosphate (R00183, EC 3.1.3.5). Catalysed by 5'-nucleotidase: yhcR; 5'-nucleotidase: nagD.
4. Adenosine => Inosine. Adenosine + H2O <=> Inosine + Ammonia (R01560, EC 3.5.4.4). Catalysed by adenosine deaminase: add2 (ARUE_c11970); purine-nucleoside/S-methyl-5'-thioadenosine phosphorylase / adenosine deaminase: ARUE_c16250.
5. Inosine <=> Hypoxanthine. Inosine + Orthophosphate <=> Hypoxanthine + alpha-D-Ribose 1-phosphate (R01863, EC 2.4.2.1). Catalysed by purine-nucleoside phosphorylase: punA (ARUE_c13180); purine-nucleoside/S-methyl-5'-thioadenosine phosphorylase / adenosine deaminase: ARUE_c16250; purine/pyrimidine-nucleoside phosphorylase: ARUE_c19100.
6. Hypoxanthine => Xanthine. Reaction R01768 or R01769. No gene is listed for this step.
7. Xanthine => Urate. Reaction R02103 or R02107. No gene is listed for this step.

Guanine ribonucleotide degradation, GMP => Urate (module M00959, partly present):
1. GMP => Guanosine. GMP + H2O <=> Guanosine + Orthophosphate (R01227, EC 3.1.3.5). Catalysed by 5'-nucleotidase: yhcR; 5'-nucleotidase: nagD.
2. Guanosine <=> Guanine. Guanosine + Orthophosphate <=> Guanine + alpha-D-Ribose 1-phosphate (R02147, EC 2.4.2.1). Catalysed by purine-nucleoside phosphorylase: punA; purine-nucleoside/S-methyl-5'-thioadenosine phosphorylase / adenosine deaminase: ARUE_c16250; purine/pyrimidine-nucleoside phosphorylase: ARUE_c19100.
3. Guanine => Xanthine. Guanine + H2O <=> Xanthine + Ammonia (R01676, EC 3.5.4.3). Catalysed by guanine deaminase: guaD1 (ARUE_c14750), guaD2 (ARUE_c35340).
4. Xanthine => Urate. Reaction R02103 or R02107. No gene is listed for this step.

Further reactions:
Adenine => Hypoxanthine. Adenine + H2O <=> Hypoxanthine + Ammonia (R01244, EC 3.5.4.2). Catalysed by adenine deaminase: add1 (ARUE_c10690).
Hypoxanthine => IMP. IMP + Diphosphate <=> Hypoxanthine + 5-Phospho-alpha-D-ribose 1-diphosphate (R01132, EC 2.4.2.8). Catalysed by hypoxanthine phosphoribosyltransferase: hpt (ARUE_c01320).
dGTP => Deoxyguanosine. dGTP + H2O <=> Deoxyguanosine + Triphosphate (R01856, EC 3.1.5.1). Catalysed by dGTPase: dgt (ARUE_c14020).
dGMP => Deoxyguanosine. dGMP + H2O <=> Deoxyguanosine + Orthophosphate (R01968, EC 3.1.3.5). Catalysed by 5'-nucleotidase: yhcR; 5'-nucleotidase: nagD.
Deoxyguanosine <=> Guanine. Deoxyguanosine + Orthophosphate <=> Guanine + 2-Deoxy-D-ribose 1-phosphate (R01969, EC 2.4.2.1). Catalysed by purine-nucleoside phosphorylase: punA.
Guanine => GMP. GMP + Diphosphate <=> Guanine + 5-Phospho-alpha-D-ribose 1-diphosphate (R01229, EC 2.4.2.8). Catalysed by hypoxanthine phosphoribosyltransferase: hpt.
dGMP <=> dGDP. ATP + dGMP <=> ADP + dGDP (R02090, EC 2.7.4.8). Catalysed by guanylate kinase: gmk.
Cytosine => Uracil. Cytosine + H2O <=> Uracil + Ammonia (R00974, EC 3.5.4.1). Catalysed by cytosine/creatinine deaminase: fCA (ARUE_c10620).
Uracil => UMP. UMP + Diphosphate <=> Uracil + 5-Phospho-alpha-D-ribose 1-diphosphate (R00966, EC 2.4.2.9). Catalysed by uracil phosphoribosyltransferase: upp (ARUE_c07460); pyrimidine operon attenuation protein / uracil phosphoribosyltransferase: pyrR (ARUE_c24250).
UMP => Uridine. UMP + H2O <=> Uridine + Orthophosphate (R00963, EC 3.1.3.5). Catalysed by 5'-nucleotidase: yhcR; 5'-nucleotidase: nagD.
Uridine => Uracil. Uridine + H2O <=> Uracil + D-Ribose (R01080, EC 3.2.2.3). Catalysed by inosine/uridine nucleosidase: ARUE_c37820.
Uridine <=> Uracil. Uridine + Orthophosphate <=> Uracil + alpha-D-Ribose 1-phosphate (R01876, EC 2.4.2.2). Catalysed by purine/pyrimidine-nucleoside phosphorylase: ARUE_c19100.
CMP => Cytidine. CMP + H2O <=> Cytidine + Orthophosphate (R00511, EC 3.1.3.5). Catalysed by 5'-nucleotidase: yhcR; 5'-nucleotidase: nagD.
CMP <=> CDP. ATP + CMP <=> ADP + CDP (R00512, EC 2.7.4.25). Catalysed by CMP/dCMP kinase: cmk (ARUE_c15840).
Cytidine => Uridine. Cytidine + H2O <=> Uridine + Ammonia (R01878, EC 3.5.4.5). Catalysed by cytidine deaminase: cdd (ARUE_c11930).
Cytidine <=> Cytosine. Cytidine + Orthophosphate <=> Cytosine + alpha-D-Ribose 1-phosphate (R02296, EC 2.4.2.2). Catalysed by purine/pyrimidine-nucleoside phosphorylase: ARUE_c19100.
dUMP => dUDP. ATP + dUMP <=> ADP + dUDP (R02098, EC 2.7.4.9). Catalysed by dTMP kinase: tmk, ARUE_c35940.
dUMP => Deoxyuridine. dUMP + H2O <=> Deoxyuridine + Orthophosphate (R02102, EC 3.1.3.5). Catalysed by 5'-nucleotidase: yhcR; 5'-nucleotidase: nagD.
Deoxyuridine => dUMP. ATP + Deoxyuridine <=> ADP + dUMP (R02099, EC 2.7.1.21). Catalysed by thymidine kinase: tdk (ARUE_c16820).
dCMP => Deoxycytidine. dCMP + H2O <=> Deoxycytidine + Orthophosphate (R01664, EC 3.1.3.5). Catalysed by 5'-nucleotidase: yhcR; 5'-nucleotidase: nagD.
dCMP <=> dCDP. ATP + dCMP <=> ADP + dCDP (R01665, EC 2.7.4.25). Catalysed by CMP/dCMP kinase: cmk.
Deoxycytidine => Deoxyuridine. Deoxycytidine + H2O <=> Deoxyuridine + Ammonia (R02485, EC 3.5.4.5). Catalysed by cytidine deaminase: cdd.
dCTP => dUTP. dCTP + H2O <=> dUTP + Ammonia (R02325, EC 3.5.4.13). Catalysed by dCTP deaminase: dcd (ARUE_c38200).
dTMP => Thymidine. dTMP + H2O <=> Thymidine + Orthophosphate (R01569, EC 3.1.3.5). Catalysed by 5'-nucleotidase: yhcR; 5'-nucleotidase: nagD.
Thymidine => dTMP. ATP + Thymidine <=> ADP + dTMP (R01567, EC 2.7.1.21). Catalysed by thymidine kinase: tdk.
Thymidine <=> Thymine. Thymidine + Orthophosphate <=> Thymine + 2-Deoxy-D-ribose 1-phosphate (R01570, EC 2.4.2.2, 2.4.2.4). Catalysed by thymidine phosphorylase: deoA (ARUE_c11940); purine/pyrimidine-nucleoside phosphorylase: ARUE_c19100.
dTTP => dTMP. dTTP + H2O <=> dTMP + Diphosphate (R11323, EC 3.6.1.-). Catalysed by nucleoside triphosphate pyrophosphatase: ARUE_c13270.
Inosine => Hypoxanthine. Inosine + H2O <=> Hypoxanthine + D-Ribose (R01770, EC 3.2.2.2). Catalysed by inosine/uridine nucleosidase: ARUE_c37820.
Adenosine <=> Adenine. Adenosine + Orthophosphate <=> Adenine + alpha-D-Ribose 1-phosphate (R01561, EC 2.4.2.1). Catalysed by purine-nucleoside phosphorylase: punA; purine-nucleoside/S-methyl-5'-thioadenosine phosphorylase / adenosine deaminase: ARUE_c16250; purine/pyrimidine-nucleoside phosphorylase: ARUE_c19100.
Xanthine => Xanthosine 5'-phosphate. Xanthosine 5'-phosphate + Diphosphate <=> Xanthine + 5-Phospho-alpha-D-ribose 1-diphosphate (R02142, EC 2.4.2.8). Catalysed by hypoxanthine phosphoribosyltransferase: hpt.
Xanthosine 5'-phosphate => Xanthosine. Xanthosine 5'-phosphate + H2O <=> Xanthosine + Orthophosphate (R02719, EC 3.1.3.5). Catalysed by 5'-nucleotidase: yhcR; 5'-nucleotidase: nagD.
Xanthosine <=> Xanthine. Xanthosine + Orthophosphate <=> Xanthine + alpha-D-Ribose 1-phosphate (R02297, EC 2.4.2.1). Catalysed by purine-nucleoside phosphorylase: punA; purine/pyrimidine-nucleoside phosphorylase: ARUE_c19100.
UTP => UMP. UTP + H2O <=> UMP + Diphosphate (R00662, EC 3.6.1.-). Catalysed by nucleoside triphosphate pyrophosphatase: ARUE_c13270.
CTP => CMP. CTP + H2O <=> CMP + Diphosphate (R00515, EC 3.6.1.-). Catalysed by nucleoside triphosphate pyrophosphatase: ARUE_c13270.
XTP => Xanthosine 5'-phosphate. XTP + H2O <=> Xanthosine 5'-phosphate + Diphosphate (R02720, EC 3.6.1.66). Catalysed by XTP/dITP diphosphohydrolase: ARUE_c27240.
dIDP <=> dITP. ATP + dIDP <=> ADP + dITP (R03530, EC 2.7.4.6). Catalysed by nucleoside-diphosphate kinase: ndk.
dITP => 2'-Deoxyinosine 5'-phosphate. dITP + H2O <=> 2'-Deoxyinosine 5'-phosphate + Diphosphate (R03531, EC 3.6.1.66). Catalysed by XTP/dITP diphosphohydrolase: ARUE_c27240.
2'-Deoxyinosine 5'-phosphate => Deoxyinosine. 2'-Deoxyinosine 5'-phosphate + H2O <=> Deoxyinosine + Orthophosphate (R12958, EC 3.1.3.5). Catalysed by 5'-nucleotidase: yhcR; 5'-nucleotidase: nagD.
Deoxyinosine <=> Hypoxanthine. Deoxyinosine + Orthophosphate <=> Hypoxanthine + 2-Deoxy-D-ribose 1-phosphate (R02748, EC 2.4.2.1). Catalysed by purine-nucleoside phosphorylase: punA.
IDP <=> ITP. ATP + IDP <=> ADP + ITP (R00722, EC 2.7.4.6). Catalysed by nucleoside-diphosphate kinase: ndk.
dAMP <=> dADP. ATP + dAMP <=> ADP + dADP (R01547, EC 2.7.4.3). Catalysed by adenylate kinase: ARUE_113p00150, adk1, adk2.
dAMP => Deoxyadenosine. dAMP + H2O <=> Deoxyadenosine + Orthophosphate (R02088, EC 3.1.3.5). Catalysed by 5'-nucleotidase: yhcR; 5'-nucleotidase: nagD.
Deoxyadenosine => Deoxyinosine. Deoxyadenosine + H2O <=> Deoxyinosine + Ammonia (R02556, EC 3.5.4.4). Catalysed by adenosine deaminase: add2.
Deoxyadenosine <=> Adenine. Deoxyadenosine + Orthophosphate <=> Adenine + 2-Deoxy-D-ribose 1-phosphate (R02557, EC 2.4.2.1). Catalysed by purine-nucleoside phosphorylase: punA.

Modules complete in this genome:
Adenine ribonucleotide biosynthesis, IMP => ADP,ATP (M00049)
Guanine ribonucleotide biosynthesis, IMP => GDP,GTP (M00050)
Pyrimidine ribonucleotide biosynthesis, UMP => UDP/UTP,CDP/CTP (M00052)
Deoxyribonucleotide biosynthesis, ADP/GDP/CDP/UDP => dATP/dGTP/dCTP/dUTP (M00053)
Pyrimidine deoxyribonucleotide biosynthesis, UDP => dTTP (M00938)
